Riboflavin metabolism in Campylobacter jejuni subsp. jejuni 00-2426
Subsystem of 1380767.3 (emmamglass/Bacterial_Pathogens_GENRE_Database), a genome-scale metabolic model of Campylobacter jejuni subsp. jejuni 00-2426. It holds 9 reactions and 7 genes.
The model file names no subsystems; reactions are grouped by the subsystem or pathway that their identifiers have in BiGG, VMH, KEGG or MetaCyc, so a group may be only a fragment of its pathway.
The model names genes by KEGG entries, such as cjp:A911_07810. These are probably homologs, not this organism's own genes.

1. 5-Amino-6-(5-Phosphoribitylamino)Uracil:Nadp+ 1'-Oxidoreductase, EC 1.1.1.193
   5-Amino-6--5-phosphoribitylaminouracil + NADP ⇌ NADPH + H+ + 5-Amino-6--5-phosphoribosylaminouracil  (cytosol)
   Genes: cjp:A911_07810

2. GTP 7,8-8,9-dihydrolase (diphosphate-forming), EC 3.5.4.25
   3 H2O + GTP → PPi + Formate + 3 H+ + 2,5-Diamino-6-(5'-phosphoribosylamino)-4-pyrimidineone  (cytosol)
   Genes: cje:Cj0996 or cje:Cj0572

3. 2,5-Diamino-6-hydroxy-4-(5-phosphoribosylamino)-pyrimidine 2-aminohydrolase, EC 3.5.4.26
   2,5-Diamino-6-(5'-phosphoribosylamino)-4-pyrimidineone + H2O + H+ → 5-Amino-6--5-phosphoribosylaminouracil + NH3  (cytosol)
   Genes: cjp:A911_07810

4. 3,4-Dihydroxy-2-butanone 4-phosphate synthase, EC 4.1.99.12
   D-Ribulose5-phosphate → Formate + H+ + 3-4-dihydroxy-2-butanone4-phosphate  (cytosol)
   Genes: cje:Cj0572

5. 5-amino-6-(D-ribitylamino)uracil butanedionetransferase, EC 2.5.1.78
   4--1-D-Ribitylamino-5-aminouracil + 3-4-dihydroxy-2-butanone4-phosphate → 6-7-Dimethyl-8--1-D-ribityllumazine + 2 H2O + Phosphate + H+  (cytosol)
   Genes: cje:Cj0383c

6. 6,7-Dimethyl-8-(1-D-ribityl)lumazine:6,7-dimethyl-8-(1-D-ribityl), EC 2.5.1.9
   H+ + 2 6-7-Dimethyl-8--1-D-ribityllumazine → Riboflavin + 4--1-D-Ribitylamino-5-aminouracil  (cytosol)
   Genes: cje:Cj1218c

7. ATP:riboflavin 5'-phosphotransferase, EC 2.7.1.26
   ATP + Riboflavin ⇌ ADP + FMN  (cytosol)
   Genes: sbr:SY1_23010 or cje:Cj0589

8. ATP:FMN adenylyltransferase, EC 2.7.7.2
   ATP + FMN → PPi + FAD  (cytosol)
   Genes: sbr:SY1_23010 or cje:Cj0589

9. pyrimidine phosphatase, EC 3.1.3.-, 3.1.3.104
   H2O + 5-Amino-6--5-phosphoribitylaminouracil → Phosphate + 4--1-D-Ribitylamino-5-aminouracil  (cytosol)

Genes: cjp:A911_07810, cje:Cj0996, cje:Cj0572, cje:Cj0383c, cje:Cj1218c, sbr:SY1_23010, cje:Cj0589